One subsystem of SRR9222355.asm1 (Gibbons-Lab/2021_microbiome_course_data), a genome-scale metabolic model of an organism or community that the file does not name: 5 reactions and 6 genes.
The model file names no subsystems; reactions are grouped by the subsystem or pathway that their identifiers have in BiGG, VMH, KEGG or MetaCyc, so a group may be only a fragment of its pathway.

1. 2-dehydro-3-deoxy-phosphogluconate aldolase, EC 4.1.3.16, 4.1.3.42
   4 Hydroxy 2 oxoglutarate <=> Glyoxylate + Pyruvate  (cytosol)
   Genes: k79_21_14
   Rhea 18169, 18170; KEGG R00470; MetaNetX MNXR97219

2. Glyoxylate oxidase
   Glyoxylate + H2O + NAD+ => 2 H+ + NADH + Oxalate  (cytosol)
   Genes: k79_40_63 or k79_50_33
   MetaNetX MNXR100304

3. Serine-glyoxilate aminotransferase, EC 2.6.1.45
   Glyoxylate + L-Serine <=> Glycine + Hydroxypyruvate  (cytosol)
   Genes: k79_91_2
   Rhea 19125, 19126; KEGG R00588; MetaNetX MNXR104361

4. Glycine oxidase, EC 1.4.3.19, 1.4.3.3
   Glycine + H2O + O2 => Glyoxylate + Hydrogen peroxide + Ammonium  (cytosol)
   Genes: k79_11_15
   Rhea 11532, 11533; KEGG R00366; MetaNetX MNXR100352

5. Tartronate semialdehyde reductase (NADP)
   2-Hydroxy-3-oxopropanoate + H+ + NADPH => (R)-Glycerate + NADP+  (cytosol)
   Genes: k79_97_69

Genes: k79_21_14, k79_40_63, k79_50_33, k79_11_15, k79_91_2, k79_97_69

Subsystem: Glyoxylate and dicarboxylate metabolism